84112.3 (emmamglass/Bacterial_Pathogens_GENRE_Database): Drug metabolism - cytochrome P450
Organism: Eggerthella lenta
4 reactions and 2 genes.
The model file names no subsystems; reactions are grouped by the subsystem or pathway that their identifiers have in BiGG, VMH, KEGG or MetaCyc, so a group may be only a fragment of its pathway.
Gene identifiers with a prefix, such as ele:Elen_2478, appear to be sequence matches in KEGG and can belong to other species.

- 2-Phenyl-1,3-propanediol monocarbamate + NAD ⇌ 3-Carbamoyl-2-phenylpropionaldehyde + NADH + H+ in the cytosol. 2-phenyl-1,3-propanediol monocarbamate:NAD+ oxidoreductase (EC 1.1.1.1), encoded by ele:Elen_2478.
- 4-Hydroxy-5-phenyltetrahydro-1,3-oxazin-2-one + NAD → 5-Phenyl-1,3-oxazinane-2,4-dione + NADH + H+ in the cytosol. 4-hydroxy-5-phenyltetrahydro-1,3-oxazin-2-one:NAD+ oxidoreductase (EC 1.1.1.1), encoded by ele:Elen_2478.
- Aldophosphamide + NADH + H+ ⇌ Alcophosphamide + NAD in the cytosol. alcophosphamide:NAD+ oxidoreductase (EC 1.1.1.1), encoded by ele:Elen_2478.
- GSH + Aldophosphamide ⇌ 4-Glutathionyl cyclophosphamide + H2O in the cytosol. 4-Glutathionyl Cyclophosphamide Hydrolase (EC 2.5.1.18), encoded by gei:GEI7407_0628.